Path2Models BMID000000142110: Chlorocyclohexane and chlorobenzene degradation
Organism: Aggregatibacter actinomycetemcomitans D7S-1
1 reaction and 1 gene.
The model assigns no subsystems; reactions are grouped by the KEGG pathway of their KEGG reaction, so a group may be only a fragment of its pathway. Arrows are two-way because the pipeline did not curate directions.

reaction | equation | compartment | EC | gene rule | PMID
MNXR9912_i: Chloroacetic acid halidohydrolase | H(+) + glycolate + Cl(-) <-> chloroacetate + H2O | intracellular | 3.8.1.10, 3.8.1.2, 3.8.1.3, 3.8.1.9 | D7S_01067 | -